O-glycan metabolism in an organism or community that the file does not name
Subsystem of workspaceFinalTests12thSep (franciscozorrilla/Chalmers-iGEM2018), a genome-scale metabolic model of an organism or community that the file does not name. It holds 18 reactions and 33 genes.

reaction | equation | compartment | EC | gene rule | PMID
HMR_7197: HMR 7197 | serine → [protein]-L-serine + H2O | system | - | - | -
HMR_7436 | [protein]-L-serine + UDP-N-acetyl-D-galactosamine → Tn-antigen + UDP | system | 2.4.1.41 | GALNT16 or GALNTL5 or GALNT7 or GALNT18 or GALNT3 or GALNT12 or GALNT8 or GALNT15 or GALNT5 or GALNT6 or GALNT1 or GALNT2 or GALNT13 or GALNT14 or GALNT10 or GALNTL6 or GALNT11 or GALNT9 or GALNT17 or GALNT4 or POC1B-GALNT4 | -
HMR_7174 | Tn-antigen + UDP-N-acetylglucosamine → core 3 + UDP | system | 2.4.1.147 | B3GNT6 | -
HMR_7175 | core 3 + UDP-N-acetylglucosamine → core 4 + UDP | system | 2.4.1.148 | GCNT3 or B3GNT6 | -
HMR_7180: Beta-1, 3-Galactosyl-O-Glycosyl-Glycoprotein Beta-1, 6-N-Acetylglucosaminyltransferase | Tn-antigen + UDP-N-acetylglucosamine → G00031 + UDP | system | 2.4.1.102 | GCNT3 or GCNT4 or GCNT1 | -
HMR_7181: HMR 7181 | G00031 + UDP-galactose → G00032 + UDP | system | 2.4.1.- | B4GALT5 | -
HMR_7183 | CMP-N-acetylneuraminate + Tn-antigen → CMP + sialyl-Tn antigen | system | 2.4.99.3 | ST6GALNAC1 | -
HMR_7438 | Tn-antigen + UDP-galactose → T-antigen + UDP | system | 2.4.1.122 | C1GALT1 or C1GALT1C1 | -
HMR_7171 | CMP-N-acetylneuraminate + T-antigen → CMP + sialyl-T antigen | system | 2.4.99.4 | ST3GAL1 or ST3GAL4 or ST3GAL2 | -
HMR_7172 | CMP-N-acetylneuraminate + sialyl-T antigen → CMP + disialyl-T antigen | system | 2.4.99.3 | ST6GALNAC1 | -
HMR_7440 | T-antigen + UDP-N-acetylglucosamine → core 2 + UDP | system | 2.4.1.102 | GCNT3 or GCNT4 or GCNT1 | -
HMR_8255 | core 2 + UDP-N-acetylglucosamine → glcnac-alpha-1,4-core 2 + UDP | system | 2.4.1.- | A4GNT | -
HMR_8254 | T-antigen + UDP-N-acetylglucosamine → glcnac-alpha-1,4-core 1 + UDP | system | 2.4.1.- | A4GNT | -
HMR_8256 | Tn-antigen + UDP-N-acetyl-D-galactosamine → core 5 + UDP | system | - | - | -
HMR_8257 | Tn-antigen + UDP-N-acetylglucosamine → core 6 + UDP | system | - | GCNT1 | -
HMR_8258 | core 6 + UDP-galactose → F1alpha + UDP | system | - | - | -
HMR_8260 | Tn-antigen + UDP-N-acetyl-D-galactosamine → core 7 + UDP | system | - | - | -
HMR_8261 | Tn-antigen + UDP-galactose → core 8 + UDP | system | - | - | -

Genes: ST3GAL1, ST3GAL4, ST3GAL2, ST6GALNAC1, B3GNT6, GCNT3, GCNT4, GCNT1, B4GALT5, GALNT16, GALNTL5, GALNT7, GALNT18, GALNT3, GALNT12, GALNT8, GALNT15, GALNT5, GALNT6, GALNT1, GALNT2, GALNT13, GALNT14, GALNT10, GALNTL6, GALNT11, GALNT9, GALNT17, GALNT4, POC1B-GALNT4, C1GALT1, C1GALT1C1, A4GNT